SRR9220803.asm1 (Gibbons-Lab/2021_microbiome_course_data): Transport
Organism: an organism or community that the file does not name
158 reactions and 125 genes.
The model file names no subsystems; reactions are grouped by the subsystem or pathway that their identifiers have in BiGG, VMH, KEGG or MetaCyc, so a group may be only a fragment of its pathway.

1. 2 Phosphoglycolate transport inout via proton symport
   2-Phosphoglycolate [extracellular space] + H+ [extracellular space] <=> 2-Phosphoglycolate [cytosol] + H+ [cytosol]

2. 3 methylbutanoic acid transport H symport
   3 methylbutanoic acid [cytosol] + H+ [cytosol] <=> 3 methylbutanoic acid [extracellular space] + H+ [extracellular space]

3. MNXR68734
   4-Hydroxy-benzyl alcohol [extracellular space] <=> 4-Hydroxy-benzyl alcohol [cytosol]

4. Trans-4-Hydroxy-L-proline transport (transport mechanism unknown - evidence from biolog data)
   Trans 4 Hydroxy L proline [extracellular space] <=> Trans 4 Hydroxy L proline [cytosol]

5. 5-Dehydro-D-gluconate transport (transport mechanism unknown - evidence from biolog data)
   5-Dehydro-D-gluconate [extracellular space] <=> 5-Dehydro-D-gluconate [cytosol]

6. Acetoacetate transport (transport mechanism unknown - evidence from biolog data)
   Acetoacetate [extracellular space] <=> Acetoacetate [cytosol]

7. N-Acetyl-D-glucosamine transport via PEP:Pyr PTS
   N-Acetyl-D-glucosamine [extracellular space] + Phosphoenolpyruvate [cytosol] => N-Acetyl-D-glucosamine 6-phosphate [cytosol] + Pyruvate [cytosol]
   Genes: k141_27_202 or k141_27_8 or (k141_27_202 and k141_27_8)

8. Galactose transport via PTS
   D-Galactose [extracellular space] + Phosphoenolpyruvate [cytosol] <=> D-Galactose 6-phosphate [cytosol] + Pyruvate [cytosol]
   Genes: k141_27_8

9. L-alanine transport via ABC system
   L-Alanine [extracellular space] + ATP [cytosol] + H2O [cytosol] => ADP [cytosol] + L-Alanine [cytosol] + H+ [cytosol] + Phosphate [cytosol]
   Genes: k141_15_186 or k141_15_300 or k141_15_417 or k141_15_418 or k141_3_6 or (k141_27_284 and k141_27_285 and k141_27_286 and k141_27_287)

10. ARBT6Pt
   Arbutin 6-phosphate [extracellular space] <=> Arbutin 6-phosphate [cytosol]

11. Arbutin transport via PEPPyr PTS
   Arbutin [extracellular space] + Phosphoenolpyruvate [cytosol] => Arbutin 6-phosphate [cytosol] + Pyruvate [cytosol]
   Genes: k141_27_8 or (k141_27_202 and k141_27_8)

12. L-arabinose transport via ABC system, EC 3.6.3.17
   L-Arabinose [extracellular space] + ATP [cytosol] + H2O [cytosol] => ADP [cytosol] + L-Arabinose [cytosol] + H+ [cytosol] + Phosphate [cytosol]
   Genes: k141_19_6 and k141_24_39 and k141_4_8

13. L-arabinose transport via proton symport
   L-Arabinose [extracellular space] + H+ [extracellular space] => L-Arabinose [cytosol] + H+ [cytosol]
   Genes: k141_19_6 or k141_27_219

14. L-ascorbate transport via PEP:Pyr PTS
   L-Ascorbate [extracellular space] + Phosphoenolpyruvate [cytosol] => L-ascorbate-6-phosphate [cytosol] + Pyruvate [cytosol]
   Genes: k141_27_8

15. L-aspartate transport via ABC system, EC 3.6.3.21
   L-Aspartate [extracellular space] + ATP [cytosol] + H2O [cytosol] => ADP [cytosol] + L-Aspartate [cytosol] + H+ [cytosol] + Phosphate [cytosol]
   Genes: k141_15_186 or k141_15_300 or k141_15_416 or k141_15_417 or k141_15_418 or k141_3_6 or (k141_15_417 and k141_15_418)

16. Beta Alanine transport in via proton symport
   Beta-Alanine [extracellular space] + H+ [extracellular space] => Beta-Alanine [cytosol] + H+ [cytosol]
   Genes: k141_10_131

17. Biotin ABC transporter
   ATP [cytosol] + Biotin [extracellular space] + H2O [cytosol] => ADP [cytosol] + Biotin [cytosol] + H+ [cytosol] + Phosphate [cytosol]
   Genes: k141_12_74

18. Benzaldehyde transport
   Benzaldehyde [cytosol] <=> Benzaldehyde [extracellular space]

19. Calcium efflux  via ABC system, EC 3.6.3.8
   ATP [cytosol] + Calcium [cytosol] + H2O [cytosol] => ADP [cytosol] + Calcium [extracellular space] + H+ [cytosol] + Phosphate [cytosol]
   Genes: k141_13_2

20. Cadmium transport out via ABC system, EC 3.6.3.3, 3.6.3.46
   ATP [cytosol] + Cadmium [cytosol] + H2O [cytosol] => ADP [cytosol] + Cadmium [extracellular space] + H+ [cytosol] + Phosphate [cytosol]
   Genes: k141_0_28 or k141_5_7

21. Choline transport via ABC system
   ATP [cytosol] + Choline [extracellular space] + H2O [cytosol] => ADP [cytosol] + Choline [cytosol] + H+ [cytosol] + Phosphate [cytosol]
   Genes: k141_14_25 or k141_15_146

22. COAt
   CoA [extracellular space] <=> CoA [cytosol]

23. Cytosine transport in via proton symport
   Cytosine [extracellular space] + H+ [extracellular space] => Cytosine [cytosol] + H+ [cytosol]
   Genes: k141_27_208

24. L-cysteine transport via ABC system, EC 3.6.3.21
   ATP [cytosol] + L-Cysteine [extracellular space] + H2O [cytosol] => ADP [cytosol] + L-Cysteine [cytosol] + H+ [cytosol] + Phosphate [cytosol]
   Genes: k141_15_186 or k141_15_300 or k141_15_417 or k141_15_418 or k141_3_6 or (k141_15_300 and k141_15_301 and k141_15_302)

25. D-alanine transport via proton symport
   D-Alanine [extracellular space] + H+ [extracellular space] => D-Alanine [cytosol] + H+ [cytosol]
   Genes: k141_0_3 or k141_19_91

26. Dextrin transport in via proton symport
   Dextrin [extracellular space] + H+ [extracellular space] => Dextrin [cytosol] + H+ [cytosol]

27. Dipeptide transport via ABC system  ala asp
   Ala L asp L [extracellular space] + ATP [cytosol] + H2O [cytosol] => ADP [cytosol] + Ala L asp L [cytosol] + H+ [cytosol] + Phosphate [cytosol]
   Genes: k141_14_42 and k141_14_68

28. Dipeptide transport via ABC system  gly glu
   ATP [cytosol] + Gly glu L [extracellular space] + H2O [cytosol] => ADP [cytosol] + Gly glu L [cytosol] + H+ [cytosol] + Phosphate [cytosol]
   Genes: k141_14_42 and k141_14_68

29. Dipeptide transport via ABC system  met ala
   ATP [cytosol] + H2O [cytosol] + Met L ala L C8H16N2O3S [extracellular space] => ADP [cytosol] + H+ [cytosol] + Met L ala L C8H16N2O3S [cytosol] + Phosphate [cytosol]
   Genes: k141_14_42 and k141_14_68

30. Dipeptide transport via ABC system  gly asp
   ATP [cytosol] + Gly asp L [extracellular space] + H2O [cytosol] => ADP [cytosol] + Gly asp L [cytosol] + H+ [cytosol] + Phosphate [cytosol]
   Genes: k141_14_42 and k141_14_68

31. Dipeptide transport via ABC system  gly pro L
   ATP [cytosol] + Gly pro L C7H12N2O3 [extracellular space] + H2O [cytosol] => ADP [cytosol] + Gly pro L C7H12N2O3 [cytosol] + H+ [cytosol] + Phosphate [cytosol]
   Genes: k141_14_42 and k141_14_68

32. Dipeptide transport via ABC system  cgly
   ATP [cytosol] + Cys Gly [extracellular space] + H2O [cytosol] => ADP [cytosol] + Cys Gly [cytosol] + H+ [cytosol] + Phosphate [cytosol]
   Genes: k141_14_42 and k141_14_68

33. Dipeptide transport via ABC system  ala glu
   Ala L glu L [extracellular space] + ATP [cytosol] + H2O [cytosol] => ADP [cytosol] + Ala L glu L [cytosol] + H+ [cytosol] + Phosphate [cytosol]
   Genes: k141_14_42 and k141_14_68

34. Dipeptide transport via ABC system  gly asn
   ATP [cytosol] + Gly asn L [extracellular space] + H2O [cytosol] => ADP [cytosol] + Gly asn L [cytosol] + H+ [cytosol] + Phosphate [cytosol]
   Genes: k141_14_42 and k141_14_68

35. 5-Deoxy-D-ribose transport by diffusion
   5'-deoxyribose [cytosol] => 5'-deoxyribose [extracellular space]

36. D-serine transport via proton symport
   H+ [extracellular space] + D-Serine [extracellular space] => H+ [cytosol] + D-Serine [cytosol]
   Genes: k141_0_3 or k141_19_91

37. 1-deoxy-d-xyluose transport
   1-deoxy-D-xylulose [extracellular space] <=> 1-deoxy-D-xylulose [periplasm]

38. Iron (II) transport via ABC system
   ATP [cytosol] + Fe2+ [extracellular space] + H2O [cytosol] => ADP [cytosol] + Fe2+ [cytosol] + H+ [cytosol] + Phosphate [cytosol]
   Genes: k141_12_22 or k141_15_313 or k141_15_374

39. Iron (III) transport via ABC system, EC 3.6.3.30
   ATP [cytosol] + Iron (Fe3+) [extracellular space] + H2O [cytosol] => ADP [cytosol] + Iron (Fe3+) [cytosol] + H+ [cytosol] + Phosphate [cytosol]
   Genes: k141_14_25 or k141_15_209 or k141_25_5 or k141_27_302 or k141_27_53

40. Ferric iron uptake, plasma membrane
   Iron (Fe3+) [extracellular space] <=> Iron (Fe3+) [cytosol]
   Genes: k141_19_81

41. Iron  III  dicitrate transport via ABC system
   ATP [cytosol] + 2 Citrate [extracellular space] + Iron (Fe3+) [extracellular space] + H2O [cytosol] => ADP [cytosol] + 2 Citrate [cytosol] + Iron (Fe3+) [cytosol] + H+ [cytosol] + Phosphate [cytosol]
   Genes: k141_15_313

42. D-fructose transport via PEP:Pyr PTS
   D-Fructose [extracellular space] + Phosphoenolpyruvate [cytosol] => D-Fructose 1-phosphate [cytosol] + Pyruvate [cytosol]
   Genes: k141_27_8

43. Galactitol transport via PEP:Pyr PTS
   Galactitol [extracellular space] + Phosphoenolpyruvate [cytosol] => Galactitol 1-phosphate [cytosol] + Pyruvate [cytosol]
   Genes: k141_27_8

44. D-galactose transport via ABC system, EC 3.6.3.17
   ATP [cytosol] + D-Galactose [extracellular space] + H2O [cytosol] => ADP [cytosol] + D-Galactose [cytosol] + H+ [cytosol] + Phosphate [cytosol]
   Genes: k141_15_406 or k141_23_37

45. D galactose transport in via proton symport
   D-Galactose [extracellular space] + H+ [extracellular space] => D-Galactose [cytosol] + H+ [cytosol]
   Genes: k141_24_37

46. D-glucosamine transport via PEP:Pyr PTS
   D-Glucosamine [extracellular space] + Phosphoenolpyruvate [cytosol] => D-Glucosamine 6-phosphate [cytosol] + Pyruvate [cytosol]
   Genes: k141_27_202 or k141_27_8

47. D gluconate transport via proton symport
   D Gluconate [extracellular space] + H+ [extracellular space] => D Gluconate [cytosol] + H+ [cytosol]
   Genes: k141_27_35

48. D-gluconate transport via proton symport, reversible
   D-Gluconate [extracellular space] + H+ [extracellular space] => D-Gluconate [cytosol] + H+ [cytosol]
   Genes: k141_27_35

49. D-glucose transport via ABC system, EC 3.6.3.17
   ATP [cytosol] + D-Glucose [extracellular space] + H2O [cytosol] => ADP [cytosol] + D-Glucose [cytosol] + H+ [cytosol] + Phosphate [cytosol]
   Genes: k141_23_37 or (k141_13_11 and k141_19_51) or (k141_19_5 and k141_23_26) or (k141_13_11 and k141_19_5 and k141_23_26 and k141_23_44)

50. D-glucose transport via PEP:Pyr PTS
   D-Glucose [extracellular space] + Phosphoenolpyruvate [cytosol] => D-Glucose 6-phosphate [cytosol] + Pyruvate [cytosol]
   Genes: k141_27_202 or k141_27_8 or (k141_27_202 and k141_27_8)

51. L-glutamine transport via ABC system, EC 3.6.3.21
   ATP [cytosol] + L-Glutamine [extracellular space] + H2O [cytosol] => ADP [cytosol] + L-Glutamine [cytosol] + H+ [cytosol] + Phosphate [cytosol]
   Genes: k141_15_186 or k141_15_300 or k141_15_417 or k141_15_418 or k141_15_498 or k141_3_6 or (k141_15_415 and k141_15_498) or (k141_15_417 and k141_15_418) or (k141_15_300 and k141_15_301 and k141_3_6) or (k141_15_414 and k141_15_415 and k141_15_416 and k141_15_511) or (k141_15_417 and k141_15_509 and k141_15_511 and k141_15_512)

52. Glucan transport via ATP transporter
   ATP [cytosol] + Beta-1,3/1,4-glucan (Barley, n=6, Glc beta1->3,4 Glc) [extracellular space] + H2O [cytosol] => ADP [cytosol] + Beta-1,3/1,4-glucan (Barley, n=6, Glc beta1->3,4 Glc) [cytosol] + H+ [cytosol] + Phosphate [cytosol]
   Genes: k141_15_274

53. Glucan transport via ATP transporter
   ATP [cytosol] + Beta-1,3/1,4-glucan (Barley, n=4, Glc beta1->3,4 Glc) [extracellular space] + H2O [cytosol] => ADP [cytosol] + Beta-1,3/1,4-glucan (Barley, n=4, Glc beta1->3,4 Glc) [cytosol] + H+ [cytosol] + Phosphate [cytosol]
   Genes: k141_15_274

54. L-glutamate transport via ABC system, EC 3.6.3.21
   ATP [cytosol] + L-Glutamate [extracellular space] + H2O [cytosol] => ADP [cytosol] + L-Glutamate [cytosol] + H+ [cytosol] + Phosphate [cytosol]
   Genes: k141_15_186 or k141_15_300 or k141_15_416 or k141_15_417 or k141_15_418 or k141_3_6 or (k141_15_417 and k141_15_418)

55. Glycine betaine transport via ABC system
   ATP [cytosol] + Glycine betaine [extracellular space] + H2O [cytosol] => ADP [cytosol] + Glycine betaine [cytosol] + H+ [cytosol] + Phosphate [cytosol]
   Genes: k141_12_68 or k141_14_25 or k141_15_146 or (k141_12_108 and k141_12_109) or (k141_12_109 and k141_12_68)

56. Sn-Glycerol 3-phosphate transport via ABC system, EC 3.6.3.20
   ATP [cytosol] + Glycerol 3-phosphate [extracellular space] + H2O [cytosol] => ADP [cytosol] + Glycerol 3-phosphate [cytosol] + H+ [cytosol] + Phosphate [cytosol]
   Genes: (k141_13_11 and k141_19_5 and k141_27_271) or (k141_19_5 and k141_19_53 and k141_24_10)

57. Glycine transport via ABC system
   ATP [cytosol] + Glycine [periplasm] + H2O [cytosol] => ADP [cytosol] + Glycine [cytosol] + H+ [cytosol] + Phosphate [cytosol]
   Genes: (k141_15_416 and k141_15_511 and k141_3_5) or (k141_27_284 and k141_27_285 and k141_27_286 and k141_27_287)

58. Glutathione transport
   ATP [cytosol] + Reduced glutathione [extracellular space] + H2O [cytosol] => ADP [cytosol] + Reduced glutathione [cytosol] + H+ [cytosol] + Phosphate [cytosol]
   Genes: k141_14_68 or (k141_14_40 and k141_14_68) or (k141_15_300 and k141_15_302) or (k141_15_300 and k141_15_417) or (k141_14_39 and k141_14_40 and k141_14_68)

59. H2s transport (diffusion)
   Hydrogen sulfide [cytosol] <=> Hydrogen sulfide [extracellular space]
   Genes: none (spontaneous)

60. L-histidine transport via ABC system, EC 3.6.3.21
   ATP [cytosol] + H2O [cytosol] + L-Histidine [extracellular space] => ADP [cytosol] + H+ [cytosol] + L-Histidine [cytosol] + Phosphate [cytosol]
   Genes: k141_15_186 or k141_15_300 or k141_15_413 or k141_15_417 or k141_15_418 or k141_3_6

61. L histidine reversible transport via proton symport
   H+ [extracellular space] + L-Histidine [extracellular space] => H+ [cytosol] + L-Histidine [cytosol]
   Genes: k141_10_131

62. Hydroxymethl pyrimidine phosphate ABC transport
   4-Amino-5-hydroxymethyl-2-methylpyrimidine [extracellular space] + ATP [cytosol] + H2O [cytosol] => 4-Amino-5-hydroxymethyl-2-methylpyrimidine [cytosol] + ADP [cytosol] + H+ [cytosol] + Phosphate [cytosol]
   Genes: k141_12_61 and k141_12_62

63. L-isoleucine transport via ABC system
   ATP [cytosol] + H2O [cytosol] + L-Isoleucine [extracellular space] => ADP [cytosol] + H+ [cytosol] + L-Isoleucine [cytosol] + Phosphate [cytosol]
   Genes: k141_15_186 or k141_15_300 or k141_15_417 or k141_15_418 or k141_3_6 or (k141_27_284 and k141_27_285 and k141_27_286 and k141_27_287)

64. L isoleucine reversible transport via proton symport
   H+ [extracellular space] + L-Isoleucine [extracellular space] => H+ [cytosol] + L-Isoleucine [cytosol]
   Genes: k141_15_349 or (k141_15_348 and k141_15_349)

65. Myo-Inositol transport (transport mechanism unknown - evidence from biolog data)
   Myo-Inositol [extracellular space] <=> Myo-Inositol [cytosol]

66. Inositol transport in via ABC transport
   ATP [cytosol] + H2O [cytosol] + Myo-Inositol [extracellular space] => ADP [cytosol] + H+ [cytosol] + Myo-Inositol [cytosol] + Phosphate [cytosol]
   Genes: k141_13_11 and k141_23_25

67. Inositol transport in via proton symport
   H+ [extracellular space] + Myo-Inositol [extracellular space] => H+ [cytosol] + Myo-Inositol [cytosol]
   Genes: k141_14_49

68. Lactose transport via ABC system (import)
   ATP [cytosol] + H2O [cytosol] + Lactose [extracellular space] => ADP [cytosol] + H+ [cytosol] + Lactose [cytosol] + Phosphate [cytosol]
   Genes: (k141_19_5 and k141_23_26) or (k141_24_10 and k141_27_272)

69. Cysteate transport via ABC system
   L-Cysteate [extracellular space] + ATP [cytosol] + H2O [cytosol] => L-Cysteate [cytosol] + ADP [cytosol] + H+ [cytosol] + Phosphate [cytosol]
   Genes: k141_27_259

70. L-leucine transport via ABC system
   ATP [cytosol] + H2O [cytosol] + L-Leucine [extracellular space] => ADP [cytosol] + H+ [cytosol] + L-Leucine [cytosol] + Phosphate [cytosol]
   Genes: k141_15_186 or k141_15_300 or k141_15_417 or k141_15_418 or k141_3_6 or (k141_27_284 and k141_27_285 and k141_27_286 and k141_27_287)

71. L leucine reversible transport via proton symport
   H+ [extracellular space] + L-Leucine [extracellular space] => H+ [cytosol] + L-Leucine [cytosol]
   Genes: k141_15_349 or k141_15_519 or (k141_15_348 and k141_15_349)

72. Lipoate transport via proton symport
   H+ [extracellular space] + Lipoate [extracellular space] => H+ [cytosol] + Lipoate [cytosol]
   Genes: k141_5_41

73. Laminoribiose transport via ABC-transporter
   ATP [cytosol] + H2O [cytosol] + Laminaribiose [extracellular space] => ADP [cytosol] + H+ [cytosol] + Laminaribiose [cytosol] + Phosphate [cytosol]
   Genes: k141_23_37

74. MALTHPabc
   ATP [cytosol] + H2O [cytosol] + Maltoheptaose [extracellular space] => ADP [cytosol] + H+ [cytosol] + Maltoheptaose [cytosol] + Phosphate [cytosol]
   Genes: k141_13_11 and k141_19_51

75. Maltohexaose transport via ABC system
   ATP [cytosol] + H2O [cytosol] + Maltohexaose [extracellular space] => ADP [cytosol] + H+ [cytosol] + Maltohexaose [cytosol] + Phosphate [cytosol]
   Genes: k141_13_11 and k141_19_5 and k141_23_26

76. Maltotriose transport via ABC system, EC 3.6.3
   ATP [cytosol] + H2O [cytosol] + Maltotriose [extracellular space] => ADP [cytosol] + H+ [cytosol] + Maltotriose [cytosol] + Phosphate [cytosol]
   Genes: k141_19_5 or k141_23_37 or (k141_13_11 and k141_19_5 and k141_23_26)

77. Maltose transport via ABC system, EC 3.6.3.19
   ATP [cytosol] + H2O [cytosol] + Maltose [extracellular space] => ADP [cytosol] + H+ [cytosol] + Maltose [cytosol] + Phosphate [cytosol]
   Genes: k141_13_11 or k141_19_5 or k141_23_37 or (k141_13_11 and k141_19_51) or (k141_19_5 and k141_19_51) or (k141_19_5 and k141_19_6) or (k141_19_5 and k141_23_26) or (k141_21_7 and k141_23_9) or (k141_13_11 and k141_19_5 and k141_23_26 and k141_23_44)

78. Maltose transport via PEP:Pyr PTS
   Maltose [extracellular space] + Phosphoenolpyruvate [cytosol] => Maltose 6'-phosphate [cytosol] + Pyruvate [cytosol]
   Genes: k141_27_202 or k141_27_8 or (k141_27_202 and k141_27_8)

79. D-Malate transport (transport mechanism unknown - evidence from biolog data)
   D-Malate [extracellular space] <=> D-Malate [cytosol]

80. Mannobiose transport via ABC transporter
   ATP [cytosol] + H2O [cytosol] + Mannobiose (beta-1,4) [extracellular space] => ADP [cytosol] + H+ [cytosol] + Mannobiose (beta-1,4) [cytosol] + Phosphate [cytosol]
   Genes: k141_14_42

81. D-mannose transport via PEP:Pyr PTS
   D-Mannose [extracellular space] + Phosphoenolpyruvate [cytosol] => D-Mannose 6-phosphate [cytosol] + Pyruvate [cytosol]
   Genes: k141_27_8 or (k141_27_202 and k141_27_8)

82. Melibiose transport via ABC system (import)
   ATP [cytosol] + H2O [cytosol] + Melibiose [extracellular space] => ADP [cytosol] + H+ [cytosol] + Melibiose [cytosol] + Phosphate [cytosol]
   Genes: k141_23_37

83. D-methionine transport via ABC system
   ATP [cytosol] + H2O [cytosol] + D-Methionine [extracellular space] => ADP [cytosol] + H+ [cytosol] + D-Methionine [cytosol] + Phosphate [cytosol]
   Genes: (k141_12_107 and k141_12_109 and k141_15_506) or (k141_12_107 and k141_15_505 and k141_15_506) or (k141_12_109 and k141_15_506 and k141_15_507) or (k141_15_300 and k141_15_301 and k141_15_416 and k141_3_5)

84. L-Methionine S-oxide transport via ABC system
   ATP [cytosol] + H2O [cytosol] + L-Methionine Sulfoxide [extracellular space] => ADP [cytosol] + H+ [cytosol] + L-Methionine Sulfoxide [cytosol] + Phosphate [cytosol]
   Genes: k141_12_107 and k141_15_505

85. L-Methionine R-oxide transport via ABC system
   ATP [cytosol] + H2O [cytosol] + L-methionine-R-sulfoxide [extracellular space] => ADP [cytosol] + H+ [cytosol] + L-methionine-R-sulfoxide [cytosol] + Phosphate [cytosol]
   Genes: k141_12_107 and k141_15_505

86. L methionine R oxide transport via ABC system
   ATP [cytosol] + H2O [cytosol] + L methionine R oxide [extracellular space] => ADP [cytosol] + H+ [cytosol] + L methionine R oxide [cytosol] + Phosphate [cytosol]
   Genes: (k141_12_107 and k141_12_109 and k141_15_506) or (k141_15_300 and k141_15_301 and k141_15_416 and k141_3_5)

87. L methionine S oxide transport via ABC system
   ATP [cytosol] + H2O [cytosol] + L Methionine S oxide [extracellular space] => ADP [cytosol] + H+ [cytosol] + L Methionine S oxide [cytosol] + Phosphate [cytosol]
   Genes: (k141_12_107 and k141_12_109 and k141_15_506) or (k141_15_300 and k141_15_301 and k141_15_416 and k141_3_5)

88. L-methionine transport via ABC system
   ATP [cytosol] + H2O [cytosol] + L-Methionine [extracellular space] => ADP [cytosol] + H+ [cytosol] + L-Methionine [cytosol] + Phosphate [cytosol]
   Genes: k141_15_186 or k141_15_300 or k141_15_417 or k141_15_418 or k141_3_6 or (k141_12_107 and k141_12_109) or (k141_12_109 and k141_15_507) or (k141_12_107 and k141_12_109 and k141_15_506) or (k141_12_107 and k141_15_505 and k141_15_506) or (k141_12_109 and k141_15_506 and k141_15_507) or (k141_15_300 and k141_15_301 and k141_15_416 and k141_3_5)

89. Mannitol transport via PEP:Pyr PTS
   D-Mannitol [extracellular space] + Phosphoenolpyruvate [cytosol] => D-Mannitol 1-phosphate [cytosol] + Pyruvate [cytosol]
   Genes: k141_27_8

90. Methanesulfonate transport via ABC system
   ATP [cytosol] + H2O [cytosol] + Methanesulfonate [extracellular space] => ADP [cytosol] + H+ [cytosol] + Methanesulfonate [cytosol] + Phosphate [cytosol]
   Genes: k141_27_259

91. Sodium proton antiporter (H:NA is 2)
   2 H+ [extracellular space] + Sodium [cytosol] => 2 H+ [cytosol] + Sodium [extracellular space]
   Genes: k141_0_1 or (k141_0_1 and k141_15_371)

92. L phenylalanine reversible transport via proton symport
   H+ [extracellular space] + L-Phenylalanine [extracellular space] => H+ [cytosol] + L-Phenylalanine [cytosol]
   Genes: k141_19_91 or (k141_0_3 and k141_27_135)

93. Phosphate transport via ABC system, EC 3.6.3.27
   ATP [cytosol] + H2O [cytosol] + Phosphate [extracellular space] => ADP [cytosol] + H+ [cytosol] + 2 Phosphate [cytosol]
   Genes: k141_27_117 or k141_27_118 or k141_27_119 or (k141_27_117 and k141_27_119) or (k141_27_118 and k141_27_119) or (k141_27_116 and k141_27_118 and k141_27_119) or (k141_27_117 and k141_27_118 and k141_27_119) or (k141_27_116 and k141_27_117 and k141_27_118 and k141_27_119)

94. Propanoyl phosphate transport (transport mechanism unknown - evidence from biolog data)
   Propanoyl phosphate [extracellular space] <=> Propanoyl phosphate [cytosol]

95. Diphosphate transport in via ABC system
   ATP [cytosol] + H2O [cytosol] + Diphosphate [extracellular space] => ADP [cytosol] + H+ [cytosol] + Phosphate [cytosol] + Diphosphate [cytosol]
   Genes: k141_27_119

96. Tripeptide Opp3 transport
   ATP [cytosol] + H2O [cytosol] + Proline-histidine-glutamine tripeptide [extracellular space] => ADP [cytosol] + H+ [cytosol] + Phosphate [cytosol] + Proline-histidine-glutamine tripeptide [cytosol]
   Genes: k141_14_38 and k141_14_39 and k141_14_40 and k141_15_526

97. L-proline transport via ABC system
   ATP [cytosol] + H2O [cytosol] + L-Proline [extracellular space] => ADP [cytosol] + H+ [cytosol] + Phosphate [cytosol] + L-Proline [cytosol]
   Genes: k141_14_142 or k141_15_186 or k141_15_300 or k141_15_417 or k141_15_418 or k141_3_6 or (k141_12_108 and k141_12_109) or (k141_12_109 and k141_12_68)

98. Putrescine transport via ABC system, EC 3.6.3.31
   ATP [cytosol] + H2O [cytosol] + Putrescine [extracellular space] => ADP [cytosol] + H+ [cytosol] + Phosphate [cytosol] + Putrescine [cytosol]
   Genes: k141_15_256 or k141_19_75 or k141_27_302 or (k141_15_387 and k141_5_63) or (k141_19_50 and k141_27_302) or (k141_13_26 and k141_27_272 and k141_5_64)

99. Agmatine/putrescine antiporter (periplasm)
   Agmatine [periplasm] + Putrescine [cytosol] <=> Agmatine [cytosol] + Putrescine [periplasm]
   Genes: k141_0_3

100. Riboflavin transport in via proton symport
   H+ [extracellular space] + Riboflavin C17H20N4O6 [extracellular space] => H+ [cytosol] + Riboflavin C17H20N4O6 [cytosol]
   Genes: k141_12_74

101. L-Rhamnose transport (transport mechanism unknown - evidence from biolog data)
   L-Rhamnose [extracellular space] <=> L-Rhamnose [cytosol]

102. L-rhamnose transport (ATP-dependent)
   ATP [cytosol] + H2O [cytosol] + L-Rhamnose [extracellular space] => ADP [cytosol] + H+ [cytosol] + Phosphate [cytosol] + L-Rhamnose [cytosol]
   Genes: k141_14_162 and k141_14_38 and k141_14_39 and k141_14_68

103. Tripeptide transport
   ATP [cytosol] + H2O [cytosol] + Serine-glutamine-glycine tripeptide [extracellular space] => ADP [cytosol] + H+ [cytosol] + Phosphate [cytosol] + Serine-glutamine-glycine tripeptide [cytosol]
   Genes: k141_14_38 and k141_14_39 and k141_14_40 and k141_15_526

104. L-serine transport via ABC system (periplasm)
   ATP [cytosol] + H2O [cytosol] + L-Serine [periplasm] => ADP [cytosol] + H+ [cytosol] + Phosphate [cytosol] + L-Serine [cytosol]
   Genes: k141_27_284 and k141_27_285 and k141_27_286 and k141_27_287

105. L serine reversible transport via proton symport
   H+ [extracellular space] + L-Serine [extracellular space] => H+ [cytosol] + L-Serine [cytosol]
   Genes: k141_0_3 or k141_19_91

106. SKMt2
   H+ [extracellular space] + Shikimate [extracellular space] => H+ [cytosol] + Shikimate [cytosol]
   Genes: k141_0_10

107. Siderophore Mediated Iron Acquisition: Staphyloferrin A transport via ABC
   ATP [cytosol] + H2O [cytosol] + Iron bound extracellular staphyloferrin B [extracellular space] => ADP [cytosol] + Fe2+ [cytosol] + H+ [cytosol] + Phosphate [cytosol] + Staphyloferrin B [cytosol]
   Genes: k141_15_313

108. STFRNBt
   Staphyloferrin B [cytosol] => Staphyloferrin B [extracellular space]

109. Siderophore Mediated Iron Acquisition: Staphyloferrin B transport via ABC
   ATP [cytosol] + H2O [cytosol] + Iron bound extracellular staphyloferrin A [extracellular space] => ADP [cytosol] + Fe2+ [cytosol] + H+ [cytosol] + Phosphate [cytosol] + Staphyloferrin A [cytosol]
   Genes: k141_15_313

110. Siderophore Mediated Iron Acquisition: Staphyloferrin A export
   ATP [cytosol] + H2O [cytosol] + Staphyloferrin A [cytosol] => ADP [cytosol] + H+ [cytosol] + Phosphate [cytosol] + Staphyloferrin A [extracellular space]
   Genes: k141_15_313

111. Spermidine transport via ABC system, EC 3.6.3.31
   ATP [cytosol] + H2O [cytosol] + Spermidine [extracellular space] => ADP [cytosol] + H+ [cytosol] + Phosphate [cytosol] + Spermidine [cytosol]
   Genes: k141_19_50 or k141_27_302 or (k141_15_387 and k141_5_63) or (k141_13_26 and k141_27_272 and k141_5_64)

112. Sucrose ABC transporter (periplasm)
   ATP [cytosol] + H2O [cytosol] + Sucrose [periplasm] => ADP [cytosol] + H+ [cytosol] + Phosphate [cytosol] + Sucrose [cytosol]
   Genes: k141_13_11 and k141_19_50 and k141_21_6

113. Sucrose transport via PEP:Pyr PTS
   Phosphoenolpyruvate [cytosol] + Sucrose [extracellular space] => Pyruvate [cytosol] + Sucrose 6-phosphate [cytosol]
   Genes: k141_27_202 or k141_27_8 or (k141_27_202 and k141_27_8)

114. Sulfate transport via ABC system, EC 3.6.3.25
   ATP [cytosol] + H2O [cytosol] + Sulfate [extracellular space] => ADP [cytosol] + H+ [cytosol] + Phosphate [cytosol] + Sulfate [cytosol]
   Genes: k141_14_102 or k141_15_186 or k141_22_48

115. Sulfur diffusion
   Sulfur [extracellular space] <=> Sulfur [cytosol]
   Genes: none (spontaneous)

116. Tartrate/succinate antiporter
   Succinate [cytosol] + L-tartrate [extracellular space] <=> Succinate [extracellular space] + L-tartrate [cytosol]

117. Taurine transport via ABC system, EC 3.6.3.36
   ATP [cytosol] + H2O [cytosol] + Taurine [extracellular space] => ADP [cytosol] + H+ [cytosol] + Phosphate [cytosol] + Taurine [cytosol]
   Genes: k141_12_61 or k141_15_146 or k141_27_259

118. Thiamine transport via ABC system
   ATP [cytosol] + H2O [cytosol] + Thiamin [extracellular space] => ADP [cytosol] + H+ [cytosol] + Phosphate [cytosol] + Thiamin [cytosol]
   Genes: k141_12_61 and k141_12_62

119. L threonine reversible transport via proton symport
   H+ [extracellular space] + L-Threonine [extracellular space] => H+ [cytosol] + L-Threonine [cytosol]
   Genes: k141_19_91

120. Trehalose  transport via ABC system
   ATP [cytosol] + H2O [cytosol] + Trehalose [extracellular space] => ADP [cytosol] + H+ [cytosol] + Phosphate [cytosol] + Trehalose [cytosol]
   Genes: k141_19_5 or (k141_13_11 and k141_19_51)

121. Trehalose transport via PEP:Pyr PTS, EC 2.7.1.69
   Phosphoenolpyruvate [cytosol] + Trehalose [extracellular space] => Pyruvate [cytosol] + Alpha,alpha'-Trehalose 6-phosphate [cytosol]
   Genes: k141_27_8 or (k141_27_202 and k141_27_8)

122. L tryptophan reversible transport via proton symport
   H+ [extracellular space] + L-Tryptophan [extracellular space] => H+ [cytosol] + L-Tryptophan [cytosol]
   Genes: k141_0_3 or k141_19_91

123. Thiosulfate transport via ABC system, EC 3.6.3.25
   ATP [cytosol] + H2O [cytosol] + Thiosulfate [extracellular space] => ADP [cytosol] + H+ [cytosol] + Phosphate [cytosol] + Thiosulfate [cytosol]
   Genes: k141_22_48

124. L tyrosine reversible transport via proton symport
   H+ [extracellular space] + L-Tyrosine [extracellular space] => H+ [cytosol] + L-Tyrosine [cytosol]
   Genes: k141_0_3 or k141_19_91

125. Urate permease
   H+ [extracellular space] + Urate [extracellular space] => H+ [cytosol] + Urate [cytosol]
   Genes: k141_15_214 or k141_15_279

126. Uracil transport in via proton symport
   H+ [extracellular space] + Uracil [extracellular space] => H+ [cytosol] + Uracil [cytosol]
   Genes: k141_15_214 or k141_15_364 or k141_27_208

127. L-valine transport via ABC system
   ATP [cytosol] + H2O [cytosol] + L-Valine [extracellular space] => ADP [cytosol] + H+ [cytosol] + Phosphate [cytosol] + L-Valine [cytosol]
   Genes: k141_15_186 or k141_15_300 or k141_15_417 or k141_15_418 or k141_3_6 or (k141_27_284 and k141_27_285 and k141_27_286 and k141_27_287)

128. L valine reversible transport via proton symport
   H+ [extracellular space] + L-Valine [extracellular space] => H+ [cytosol] + L-Valine [cytosol]
   Genes: k141_15_349 or k141_15_519 or (k141_15_348 and k141_15_349)

129. Xanthine transport in via proton symport
   H+ [extracellular space] + Xanthine [extracellular space] => H+ [cytosol] + Xanthine [cytosol]
   Genes: k141_15_279

130. Xylotriose ABC transport
   ATP [cytosol] + H2O [cytosol] + Xylotriose [extracellular space] => ADP [cytosol] + H+ [cytosol] + Phosphate [cytosol] + Xylotriose [cytosol]
   Genes: k141_15_274

131. Oligo-xylan ABC transport
   ATP [cytosol] + H2O [cytosol] + Xylan (4 backbone units, 1 glcur side chain) [extracellular space] => ADP [cytosol] + H+ [cytosol] + Phosphate [cytosol] + Xylan (4 backbone units, 1 glcur side chain) [cytosol]
   Genes: k141_15_274 or (k141_14_38 and k141_14_39 and k141_14_68 and k141_15_530)

132. Xylobiose ABC transport
   ATP [cytosol] + H2O [cytosol] + Xylobiose [extracellular space] => ADP [cytosol] + H+ [cytosol] + Phosphate [cytosol] + Xylobiose [cytosol]
   Genes: k141_15_274

133. D-xylose transport via ABC system
   ATP [cytosol] + H2O [cytosol] + D-Xylose [extracellular space] => ADP [cytosol] + H+ [cytosol] + Phosphate [cytosol] + D-Xylose [cytosol]
   Genes: k141_15_274 or k141_15_405 or (k141_14_38 and k141_14_39 and k141_14_68 and k141_15_530)

134. D-xylose transport in via proton symport
   H+ [extracellular space] + D-Xylose [extracellular space] => H+ [cytosol] + D-Xylose [cytosol]
   Genes: k141_19_6

135. Facilitated diffusion
   Folate [extracellular space] => Folate [cytosol]
   Genes: k141_12_74

136. Acetoin transport via ABC system
   R Acetoin [extracellular space] + ATP [cytosol] + H2O [cytosol] => R Acetoin [cytosol] + ADP [cytosol] + H+ [cytosol] + Phosphate [cytosol]
   Genes: k141_15_384 or (k141_12_22 and k141_15_496 and k141_15_498)

137. Acetoin efflux  via ABC system
   R Acetoin [cytosol] + ATP [cytosol] + H2O [cytosol] => R Acetoin [extracellular space] + ADP [cytosol] + H+ [cytosol] + Phosphate [cytosol]
   Genes: k141_12_22 and k141_15_496 and k141_15_498

138. Cadminum transport out via antiport
   Cadmium [cytosol] + H+ [extracellular space] + Potassium [extracellular space] => Cadmium [extracellular space] + H+ [cytosol] + Potassium [cytosol]
   Genes: k141_14_94

139. Potassium transport via uniport (facilitated diffusion)
   Potassium [extracellular space] <=> Potassium [cytosol]
   Genes: k141_12_28

140. Ammonium transport out via K+ antiport
   Potassium [cytosol] + Ammonium [extracellular space] => Potassium [extracellular space] + Ammonium [cytosol]
   Genes: k141_19_62

141. Zinc transport out via antiport
   H+ [extracellular space] + Potassium [extracellular space] + Zinc [cytosol] => H+ [cytosol] + Potassium [cytosol] + Zinc [extracellular space]
   Genes: k141_14_94

142. Zinc transport via ABC system, EC 3.6.3.5
   ATP [cytosol] + H2O [cytosol] + Zinc [extracellular space] => ADP [cytosol] + H+ [cytosol] + Phosphate [cytosol] + Zinc [cytosol]
   Genes: k141_0_28 or k141_15_209 or k141_15_313 or k141_25_5 or (k141_15_313 and k141_15_314) or (k141_15_527 and k141_15_529 and k141_15_530)

143. Cobalt (Co+2) transport via diffusion (extracellular to cytoplasm)
   Co2+ [cytosol] <=> Co2+ [extracellular space]
   Genes: k141_15_167

144. Cobalt transport via ABC system
   ATP [cytosol] + Co2+ [extracellular space] + H2O [cytosol] => ADP [cytosol] + Co2+ [cytosol] + H+ [cytosol] + Phosphate [cytosol]
   Genes: k141_12_74 or k141_15_387 or (k141_12_74 and k141_15_387) or (k141_15_527 and k141_15_529 and k141_15_530)

145. Copper transport via ABC system, EC 3.6.3.4
   ATP [cytosol] + Copper [extracellular space] + H2O [cytosol] => ADP [cytosol] + Copper [cytosol] + H+ [cytosol] + Phosphate [cytosol]
   Genes: k141_5_7

146. Copper export via ATPase, EC 3.6.3.4
   ATP [cytosol] + Copper [cytosol] + H2O [cytosol] => ADP [cytosol] + Copper [extracellular space] + H+ [cytosol] + Phosphate [cytosol]
   Genes: k141_5_7

147. Magnesium transport via ABC system, EC 3.6.3.2
   ATP [cytosol] + H2O [cytosol] + Magnesium [extracellular space] => ADP [cytosol] + H+ [cytosol] + Magnesium [cytosol] + Phosphate [cytosol]
   Genes: k141_14_32 or k141_15_167

148. Magnesium transport in/out via permease (no H+)
   Magnesium [cytosol] <=> Magnesium [extracellular space]
   Genes: k141_15_167

149. Manganese transport via ABC system, EC 3.6.3.35
   ATP [cytosol] + H2O [cytosol] + Manganese [extracellular space] => ADP [cytosol] + H+ [cytosol] + Manganese [cytosol] + Phosphate [cytosol]
   Genes: k141_15_138 or k141_15_314 or k141_25_5 or (k141_15_312 and k141_15_313)

150. T0034b, EC 3.6.3.35
   ATP [cytosol] + H2O [cytosol] + Manganese [cytosol] => ADP [cytosol] + H+ [cytosol] + Manganese [extracellular space] + Phosphate [cytosol]
   Genes: k141_15_314

151. Manganese transport in via proton symport
   H+ [extracellular space] + Manganese [extracellular space] => H+ [cytosol] + Manganese [cytosol]
   Genes: k141_5_109

152. Mn2t
   2 H+ [extracellular space] + Manganese [cytosol] => 2 H+ [cytosol] + Manganese [extracellular space]
   Genes: k141_5_109

153. Molybdate transport via ABC system, EC 3.6.3.29
   ATP [cytosol] + H2O [cytosol] + Molybdate [extracellular space] => ADP [cytosol] + H+ [cytosol] + Molybdate [cytosol] + Phosphate [cytosol]
   Genes: k141_23_3 or (k141_27_272 and k141_27_75)

154. T06232b, EC 3.6.3.29
   ATP [cytosol] + H2O [cytosol] + Molybdate [cytosol] => ADP [cytosol] + H+ [cytosol] + Molybdate [extracellular space] + Phosphate [cytosol]
   Genes: k141_27_272 and k141_27_75

155. Nickel transport via ABC system, EC 3.6.3.24
   ATP [cytosol] + H2O [cytosol] + Nickel [extracellular space] => ADP [cytosol] + H+ [cytosol] + Nickel [cytosol] + Phosphate [cytosol]
   Genes: k141_14_70 or k141_15_506 or (k141_14_39 and k141_14_40 and k141_15_530) or (k141_15_527 and k141_15_529 and k141_15_530)

156. Nickel transport in/out via permease(noH+)
   Nickel [cytosol] <=> Nickel [extracellular space]

157. D-ribose transport via ABC system, EC 3.6.3.17
   ATP [cytosol] + H2O [cytosol] + D-Ribose [extracellular space] => ADP [cytosol] + H+ [cytosol] + Phosphate [cytosol] + D-Ribose [cytosol]
   Genes: (k141_13_11 and k141_19_51) or (k141_15_403 and k141_15_405) or (k141_15_404 and k141_15_405) or (k141_19_5 and k141_23_26) or (k141_15_403 and k141_15_405 and k141_15_406) or (k141_15_404 and k141_15_405 and k141_15_406) or (k141_13_11 and k141_19_5 and k141_23_26 and k141_23_44)

158. D ribose transport out via ABC system
   ATP [cytosol] + H2O [cytosol] + D-Ribose [cytosol] => ADP [cytosol] + H+ [cytosol] + Phosphate [cytosol] + D-Ribose [extracellular space]
   Genes: k141_15_403 and k141_15_405 and k141_15_406

Genes: k141_27_202, k141_27_8, k141_15_384, k141_12_22, k141_15_496, k141_15_498, k141_0_3, k141_15_186, k141_15_300, k141_15_417, k141_15_418, k141_3_6, k141_27_284, k141_27_285, k141_27_286, k141_27_287, k141_19_6, k141_24_39, k141_4_8, k141_27_219, k141_15_416, k141_10_131, k141_12_74, k141_13_2, k141_0_28, k141_5_7, k141_14_94, k141_14_25, k141_15_146, k141_15_167, k141_15_387, k141_15_527, k141_15_529, k141_15_530, k141_27_208, k141_15_301, k141_15_302, k141_19_91, k141_14_42, k141_14_68, k141_15_313, k141_15_374, k141_15_209, k141_25_5, k141_27_302, k141_27_53, k141_19_81, k141_15_406, k141_23_37, k141_24_37, k141_27_35, k141_13_11, k141_19_51, k141_19_5, k141_23_26, k141_23_44, k141_15_415, k141_15_414, k141_15_511, k141_15_509, k141_15_512, k141_15_274, k141_12_68, k141_12_108, k141_12_109, k141_27_271, k141_19_53, k141_24_10, k141_3_5, k141_14_40, k141_14_39, k141_15_413, k141_12_61, k141_12_62, k141_15_349, k141_15_348, k141_23_25, k141_14_49, k141_12_28, k141_27_272, k141_27_259, k141_15_519, k141_5_41, k141_21_7, k141_23_9, k141_12_107, k141_15_506, k141_15_505, k141_15_507, k141_14_32, k141_15_138, k141_15_314, k141_15_312, k141_5_109, k141_23_3, k141_27_75, k141_0_1, k141_15_371, k141_19_62, k141_14_70, k141_27_135, k141_27_117, k141_27_118, k141_27_119, k141_27_116, k141_14_38, k141_15_526, k141_14_142, k141_15_256, k141_19_75, k141_5_63, k141_19_50, k141_13_26, k141_5_64, k141_15_403, k141_15_405, k141_15_404, k141_14_162, k141_0_10, k141_21_6, k141_14_102, k141_22_48, k141_15_214, k141_15_279, k141_15_364